Starch and sucrose metabolism in Bacillus cereus E33L
Subsystem of AGORA2 Bacillus cereus E33L, a genome-scale metabolic model of Bacillus cereus E33L, version 2.01. It holds 24 reactions and 22 genes.

- 8 H2O + starch, structure 1 (1,6-{7[1,4-Glc], 4[1,4-Glc]}) => 8 D-glucose + starch, structure 2 (1,6-{2[1,4-Glc], [1,4-Glc]}) in the extracellular space. Alpha-Amylase, Extracellular (Strch1 -> Strch2), no gene assigned.
- H2O + starch, structure 2 (1,6-{2[1,4-Glc], [1,4-Glc]}) => D-glucose + Maltose in the extracellular space. Oligo-1, 6-Glucosidase (Strch2 ->Strch3), Extracellular, no gene assigned.
- glycogen, structure 2 (glycogenin-1,6-{7[1,4-Glc], 4[1,4-Glc]}) + 8 H2O => 8 D-glucose + glycogen, structure 4 (glycogenin-1,6-{2[1,4-Glc], [1,4-Glc]}) in the extracellular space. Alpha-Amylase, Extracellular (Glygn2 -> Glygn4), no gene assigned.
- glycogen, structure 4 (glycogenin-1,6-{2[1,4-Glc], [1,4-Glc]}) + H2O => D-glucose + glycogen, structure 5 (glycogenin-2[1,4-Glc]) in the extracellular space. Oligo-1, 6-Glucosidase (Glygn4 -> Glygn5), Extracellular, no gene assigned.
- glycogen, structure 5 (glycogenin-2[1,4-Glc]) + H2O => Tyr-194 of apo-glycogenin protein (primer for glycogen synthesis) + Maltose in the extracellular space. Glucoamylase, Extracellular (Glygn5 -> Malt), no gene assigned.
- cellobiose + H2O => 2 D-glucose in the cytosol. 1,4-beta-D-Glucan glucohydrolase (EC 3.2.1.21), encoded by BF28_RS26035.
- H2O + alpha-Methyl-D-glucoside <=> D-glucose + methanol in the cytosol. beta-glucosidase (methyl-alpha-D-glucoside) (EC 3.2.1.21), encoded by BF28_RS26035.
- H2O + beta-Methylglucoside <=> D-glucose + methanol in the cytosol. beta-glucosidase (EC 3.2.1.21), encoded by BF28_RS26035.
- 2 Sucrose <=> 1F-beta-D-Fructosylsucrose + D-glucose in the cytosol. Sucrose:sucrose 1F-beta-D-fructosyltransferase, encoded by BF28_RS07420 or WP_000222891.1 or BF28_RS27965 or WP_000938919.1 or WP_000658369.1.
- Dextrin + 5 H2O => 6 D-glucose in the cytosol. Maltodextrin glucosidase (dextrin) (EC 3.2.1.20), encoded by WP_000415205.1 or WP_001044733.1 or BF28_RS10945.
- ADP alpha-D-glucoside(2-) => ADP + Glycogen + H+ in the cytosol. glycogen synthase (ADPGlc) (EC 2.4.1.21), encoded by BF28_RS06495.
- Glycogen + phosphate => D-Glucose 1-phosphate in the cytosol. glycogen phosphorylase, encoded by WP_000494085.1 or BF28_RS06500.
- 3-Phospho-D-glyceroyl phosphate + D-Glucose 1-phosphate => 3-Phospho-D-glycerate + Alpha-D-Glucose 1,6-bisphosphate in the cytosol. 3 phospho D glyceroyl phosphate alpha D glucose 1 phosphate 6 phosphotransferase, encoded by BF28_RS07930.
- CTP + D-Glucose 1-phosphate + H+ <=> CDPglucose + Diphosphate in the cytosol. Glucose-1-phosphate cytidylyltransferase (EC 2.7.7.33), encoded by BF28_RS14550 or WP_000648789.1.
- 2 D-Glucose 1-phosphate + H+ => Alpha-D-Glucose 1,6-bisphosphate + D-glucose in the cytosol. D Glucose 1 phosphate D glucose 1 phosphate 6 phosphotransferase irreversible, encoded by WP_000532675.1 or WP_001227465.1.
- H2O + Isomaltose, Brachiose => 2 D-glucose in the cytosol. Isomaltose 6-alpha-D-glucanohydrolase (EC 3.2.1.10), encoded by BF28_RS10945 or WP_001044733.1 or WP_000415205.1.
- H2O + maltoheptaose => D-glucose + Maltohexaose in the cytosol. Maltodextrin glucosidase (maltoheptaose) (EC 3.2.1.1), encoded by WP_001044733.1 or BF28_RS10945 or WP_000415205.1.
- H2O + Maltohexaose => D-glucose + maltopentaose in the cytosol. Maltodextrin glucosidase (maltohexaose) (EC 3.2.1.1), encoded by WP_001044733.1 or BF28_RS10945 or WP_000415205.1.
- H2O + maltopentaose => D-glucose + Maltotetraose in the cytosol. Maltodextrin glucosidase (maltopentaose) (EC 3.2.1.1), encoded by WP_001044733.1 or BF28_RS10945 or WP_000415205.1.
- H2O + Maltotetraose => D-glucose + maltotriose in the cytosol. Maltodextrin glucosidase (maltotetraose) (EC 3.2.1.1), encoded by BF28_RS10945 or WP_001044733.1 or WP_000415205.1.
- H2O + maltotriose => D-glucose + Maltose in the cytosol. Maltodextrin Glucosidase (Maltotriose) (EC 3.2.1.20), encoded by WP_000415205.1 or BF28_RS10945 or WP_001044733.1.
- H2O + Maltose => 2 D-glucose in the cytosol. Alpha-Glucosidase (EC 3.2.1.20), encoded by (WP_000415205.1 or WP_001044733.1 or BF28_RS10945) or BF28_RS28915.
- Acetyl-CoA + Maltose <=> Acetyl-maltose + CoA in the cytosol. maltose O-acetyltransferase (EC 2.3.1.79), encoded by (BF28_RS14650 or WP_000845615.1) or BF28_RS18555.
- H2O + alpha,alpha-Trehalose 6-phosphate => D-Glucose 6-phosphate + D-glucose in the cytosol. trehalose-6-phosphate hydrolase (EC 3.2.1.93), encoded by BF28_RS27795.